The Consensus Genome-Scale Metabolic Model of Yeast (ModelSEED/ModelSEEDDatabase): Glycerophospholipid metabolism (part 1 of 5)
Organism: an organism or community that the file does not name
572 reactions and 41 genes.

1. ethanolamine kinase, EC 2.7.1.32, 2.7.1.82
   ATP + ethanolamine -> ADP + H+ + O-phosphoethanolamine  (cytoplasm)
   Genes: COBRAProtein175 [EKI1] or COBRAProtein600 [CKI1]
   Evidence: PMID 9506987

2. phosphoethanolamine cytidyltransferase, EC 2.7.7.14
   CTP + H+ + O-phosphoethanolamine -> CDP-ethanolamine + diphosphate  (cytoplasm)
   Genes: COBRAProtein335 [ECT1]

3. glycerol-3-phosphate dehydrogenase (NAD), EC 1.1.1.8
   dihydroxyacetone phosphate + H+ + NADH -> glycerol 3-phosphate + NAD  (cytoplasm)
   Genes: COBRAProtein126 [GPD1] or COBRAProtein770 [GPD2]
   Evidence: PMID 8196651

4. glycerophosphodiester phosphodiesterase (glycerophosphocholine), EC 3.1.4.46
   H2O + sn-glycero-3-phosphocholine -> choline + glycerol 3-phosphate + H+  (cytoplasm)
   Genes: COBRAProtein857 [GDE1]
   Evidence: PMID 16141200

5. choline kinase, EC 2.7.1.32
   ATP + choline -> ADP + choline phosphate + H+  (cytoplasm)
   Genes: COBRAProtein600 [CKI1]
   Evidence: PMID 10329685

6. choline phosphate cytididyltransferase, EC 2.7.7.15
   choline phosphate + CTP + H+ -> CDP-choline + diphosphate  (cytoplasm)
   Genes: COBRAProtein366 [PCT1]

7. glycerol-3-phosphate acyltransferase (16:0), ER membrane, EC 2.3.1.15, 2.3.1.42
   palmitoyl-CoA + glycerol 3-phosphate -> coenzyme A + 1-acyl-sn-glycerol 3-phosphate (16:0)  (endoplasmic reticulum membrane)
   Genes: COBRAProtein19 [SCT1] or COBRAProtein565 [GPT2]
   Evidence: PMID 22345606

8. 1-acyl-sn-glycerol-3-phosphate acyltransferase (1-16:0, 2-16:1), ER membrane, EC 2.3.1.23, 2.3.1.51
   palmitoleoyl-CoA(4-) + 1-acyl-sn-glycerol 3-phosphate (16:0) -> coenzyme A + phosphatidate (1-16:0, 2-16:1)  (endoplasmic reticulum membrane)
   Genes: COBRAProtein811 [ALE1]
   Evidence: PMID 22345606

9. PA phosphatase (1-16:0, 2-16:1), ER membrane, EC 3.1.3.4
   H2O + phosphatidate (1-16:0, 2-16:1) -> phosphate + diglyceride (1-16:0, 2-16:1)  (endoplasmic reticulum membrane)
   Genes: COBRAProtein686 [PAH1]
   Evidence: PMID 22345606

10. DAG kinase (1-16:0, 2-16:1), ER membrane, EC 2.7.1.174
   diglyceride (1-16:0, 2-16:1) + CTP -> H+ + phosphatidate (1-16:0, 2-16:1) + CDP  (endoplasmic reticulum membrane)
   Genes: COBRAProtein828 [DGK1]
   Evidence: PMID 22345606

11. CDP-diacylglycerol synthase (1-16:0, 2-16:1), ER membrane, EC 2.7.7.41
   H+ + phosphatidate (1-16:0, 2-16:1) + CTP <-> diphosphate + CDP-diacylglycerol (1-16:0, 2-16:1)  (endoplasmic reticulum membrane)
   Genes: COBRAProtein43 [CDS1]
   Evidence: PMID 22345606

12. PS synthase (1-16:0, 2-16:1), ER membrane, EC 2.7.8.8
   CDP-diacylglycerol (1-16:0, 2-16:1) + L-serine -> H+ + CMP + phosphatidyl-L-serine (1-16:0, 2-16:1)  (endoplasmic reticulum membrane)
   Genes: COBRAProtein260 [CHO1]
   Evidence: PMID 22345606

13. PI synthase (1-16:0, 2-16:1), ER membrane, EC 2.7.8.11
   CDP-diacylglycerol (1-16:0, 2-16:1) + myo-inositol -> H+ + CMP + 1-phosphatidyl-1D-myo-inositol (1-16:0, 2-16:1)  (endoplasmic reticulum membrane)
   Genes: COBRAProtein896 [PIS1]
   Evidence: PMID 22345606

14. ethanolaminephosphotransferase (1-16:0, 2-16:1), ER membrane, EC 2.7.8.1, 2.7.8.2
   diglyceride (1-16:0, 2-16:1) + CDP-ethanolamine -> H+ + CMP + phosphatidylethanolamine (1-16:0, 2-16:1)  (endoplasmic reticulum membrane)
   Genes: COBRAProtein418 [EPT1]
   Evidence: PMID 22345606

15. PE methyltransferase (1-16:0, 2-16:1), ER membrane, EC 2.1.1.17, 2.1.1.71
   phosphatidylethanolamine (1-16:0, 2-16:1) + S-adenosyl-L-methionine -> H+ + S-adenosyl-L-homocysteine + phosphatidyl-N-methylethanolamine (1-16:0, 2-16:1)  (endoplasmic reticulum membrane)
   Genes: COBRAProtein354 [CHO2] or COBRAProtein499 [OPI3]
   Evidence: PMID 22345606

16. phosphatidyl-N-methylethanolamine methyltransferase (1-16:0, 2-16:1), ER membrane, EC 2.1.1.17, 2.1.1.71
   S-adenosyl-L-methionine + phosphatidyl-N-methylethanolamine (1-16:0, 2-16:1) -> H+ + S-adenosyl-L-homocysteine + phosphatidyl-N,N-dimethylethanolamine (1-16:0, 2-16:1)  (endoplasmic reticulum membrane)
   Genes: COBRAProtein499 [OPI3]
   Evidence: PMID 22345606

17. phosphatidyl-N,N-dimethylethanolamine methyltransferase (1-16:0, 2-16:1), ER membrane, EC 2.1.1.17, 2.1.1.71
   S-adenosyl-L-methionine + phosphatidyl-N,N-dimethylethanolamine (1-16:0, 2-16:1) -> H+ + S-adenosyl-L-homocysteine + phosphatidylcholine (1-16:0, 2-16:1)  (endoplasmic reticulum membrane)
   Genes: COBRAProtein499 [OPI3]
   Evidence: PMID 22345606

18. PC phospholipase B (1-16:0, 2-16:1), ER membrane, EC 3.1.1.5
   H2O + phosphatidylcholine (1-16:0, 2-16:1) -> H+ + palmitoleate + 1-acylglycerophosphocholine (16:0)  (endoplasmic reticulum membrane)
   Genes: COBRAProtein656 [NTE1]
   Evidence: PMID 22345606

19. LPC phospholipase B (16:0), ER membrane, EC 3.1.1.5
   H2O + 1-acylglycerophosphocholine (16:0) -> H+ + palmitate + sn-glycero-3-phosphocholine  (endoplasmic reticulum membrane)
   Genes: COBRAProtein656 [NTE1]
   Evidence: PMID 22345606

20. cholinephosphotransferase (1-16:0, 2-16:1), ER membrane, EC 2.7.8.1, 2.7.8.2
   diglyceride (1-16:0, 2-16:1) + CDP-choline -> H+ + CMP + phosphatidylcholine (1-16:0, 2-16:1)  (endoplasmic reticulum membrane)
   Genes: COBRAProtein418 [EPT1] or COBRAProtein729 [CPT1]
   Evidence: PMID 22345606

21. 1-acyl-sn-glycerol-3-phosphate acyltransferase (1-16:0, 2-18:1), ER membrane, EC 2.3.1.23, 2.3.1.51
   oleoyl-CoA + 1-acyl-sn-glycerol 3-phosphate (16:0) -> coenzyme A + phosphatidate (1-16:0, 2-18:1)  (endoplasmic reticulum membrane)
   Genes: COBRAProtein129 [SLC1] or COBRAProtein811 [ALE1]
   Evidence: PMID 22345606

22. PA phosphatase (1-16:0, 2-18:1), ER membrane, EC 3.1.3.4
   H2O + phosphatidate (1-16:0, 2-18:1) -> phosphate + diglyceride (1-16:0, 2-18:1)  (endoplasmic reticulum membrane)
   Genes: COBRAProtein686 [PAH1]
   Evidence: PMID 22345606

23. DAG kinase (1-16:0, 2-18:1), ER membrane, EC 2.7.1.174
   diglyceride (1-16:0, 2-18:1) + CTP -> H+ + phosphatidate (1-16:0, 2-18:1) + CDP  (endoplasmic reticulum membrane)
   Genes: COBRAProtein828 [DGK1]
   Evidence: PMID 22345606

24. CDP-diacylglycerol synthase (1-16:0, 2-18:1), ER membrane, EC 2.7.7.41
   H+ + phosphatidate (1-16:0, 2-18:1) + CTP <-> diphosphate + CDP-diacylglycerol (1-16:0, 2-18:1)  (endoplasmic reticulum membrane)
   Genes: COBRAProtein43 [CDS1]
   Evidence: PMID 22345606

25. PS synthase (1-16:0, 2-18:1), ER membrane, EC 2.7.8.8
   CDP-diacylglycerol (1-16:0, 2-18:1) + L-serine -> H+ + CMP + phosphatidyl-L-serine (1-16:0, 2-18:1)  (endoplasmic reticulum membrane)
   Genes: COBRAProtein260 [CHO1]
   Evidence: PMID 22345606

26. PI synthase (1-16:0, 2-18:1), ER membrane, EC 2.7.8.11
   CDP-diacylglycerol (1-16:0, 2-18:1) + myo-inositol -> H+ + CMP + 1-phosphatidyl-1D-myo-inositol (1-16:0, 2-18:1)  (endoplasmic reticulum membrane)
   Genes: COBRAProtein896 [PIS1]
   Evidence: PMID 22345606

27. ethanolaminephosphotransferase (1-16:0, 2-18:1), ER membrane, EC 2.7.8.1, 2.7.8.2
   diglyceride (1-16:0, 2-18:1) + CDP-ethanolamine -> H+ + CMP + phosphatidylethanolamine (1-16:0, 2-18:1)  (endoplasmic reticulum membrane)
   Genes: COBRAProtein418 [EPT1]
   Evidence: PMID 22345606

28. PE methyltransferase (1-16:0, 2-18:1), ER membrane, EC 2.1.1.17, 2.1.1.71
   S-adenosyl-L-methionine + phosphatidylethanolamine (1-16:0, 2-18:1) -> H+ + S-adenosyl-L-homocysteine + phosphatidyl-N-methylethanolamine (1-16:0, 2-18:1)  (endoplasmic reticulum membrane)
   Genes: COBRAProtein354 [CHO2] or COBRAProtein499 [OPI3]
   Evidence: PMID 22345606

29. phosphatidyl-N-methylethanolamine methyltransferase (1-16:0, 2-18:1), ER membrane, EC 2.1.1.17, 2.1.1.71
   S-adenosyl-L-methionine + phosphatidyl-N-methylethanolamine (1-16:0, 2-18:1) -> H+ + S-adenosyl-L-homocysteine + phosphatidyl-N,N-dimethylethanolamine (1-16:0, 2-18:1)  (endoplasmic reticulum membrane)
   Genes: COBRAProtein499 [OPI3]
   Evidence: PMID 22345606

30. phosphatidyl-N,N-dimethylethanolamine methyltransferase (1-16:0, 2-18:1), ER membrane, EC 2.1.1.17, 2.1.1.71
   S-adenosyl-L-methionine + phosphatidyl-N,N-dimethylethanolamine (1-16:0, 2-18:1) -> H+ + S-adenosyl-L-homocysteine + phosphatidylcholine (1-16:0, 2-18:1)  (endoplasmic reticulum membrane)
   Genes: COBRAProtein499 [OPI3]
   Evidence: PMID 22345606

31. PC phospholipase B (1-16:0, 2-18:1), ER membrane, EC 3.1.1.5
   H2O + phosphatidylcholine (1-16:0, 2-18:1) -> H+ + oleate + 1-acylglycerophosphocholine (16:0)  (endoplasmic reticulum membrane)
   Genes: COBRAProtein656 [NTE1]
   Evidence: PMID 22345606

32. cholinephosphotransferase (1-16:0, 2-18:1), ER membrane, EC 2.7.8.1, 2.7.8.2
   diglyceride (1-16:0, 2-18:1) + CDP-choline -> H+ + CMP + phosphatidylcholine (1-16:0, 2-18:1)  (endoplasmic reticulum membrane)
   Genes: COBRAProtein418 [EPT1] or COBRAProtein729 [CPT1]
   Evidence: PMID 22345606

33. glycerol-3-phosphate acyltransferase (16:1), ER membrane, EC 2.3.1.15, 2.3.1.42
   palmitoleoyl-CoA(4-) + glycerol 3-phosphate -> coenzyme A + 1-acyl-sn-glycerol 3-phosphate (16:1)  (endoplasmic reticulum membrane)
   Genes: COBRAProtein19 [SCT1] or COBRAProtein565 [GPT2]
   Evidence: PMID 22345606

34. 1-acyl-sn-glycerol-3-phosphate acyltransferase (1-16:1, 2-16:1), ER membrane, EC 2.3.1.23, 2.3.1.51
   palmitoleoyl-CoA(4-) + 1-acyl-sn-glycerol 3-phosphate (16:1) -> coenzyme A + phosphatidate (1-16:1, 2-16:1)  (endoplasmic reticulum membrane)
   Genes: COBRAProtein811 [ALE1]
   Evidence: PMID 22345606

35. PA phosphatase (1-16:1, 2-16:1), ER membrane, EC 3.1.3.4
   H2O + phosphatidate (1-16:1, 2-16:1) -> phosphate + diglyceride (1-16:1, 2-16:1)  (endoplasmic reticulum membrane)
   Genes: COBRAProtein686 [PAH1]
   Evidence: PMID 22345606

36. DAG kinase (1-16:1, 2-16:1), ER membrane, EC 2.7.1.174
   diglyceride (1-16:1, 2-16:1) + CTP -> H+ + phosphatidate (1-16:1, 2-16:1) + CDP  (endoplasmic reticulum membrane)
   Genes: COBRAProtein828 [DGK1]
   Evidence: PMID 22345606

37. CDP-diacylglycerol synthase (1-16:1, 2-16:1), ER membrane, EC 2.7.7.41
   H+ + phosphatidate (1-16:1, 2-16:1) + CTP <-> diphosphate + CDP-diacylglycerol (1-16:1, 2-16:1)  (endoplasmic reticulum membrane)
   Genes: COBRAProtein43 [CDS1]
   Evidence: PMID 22345606

38. PS synthase (1-16:1, 2-16:1), ER membrane, EC 2.7.8.8
   CDP-diacylglycerol (1-16:1, 2-16:1) + L-serine -> H+ + CMP + phosphatidyl-L-serine (1-16:1, 2-16:1)  (endoplasmic reticulum membrane)
   Genes: COBRAProtein260 [CHO1]
   Evidence: PMID 22345606

39. PI synthase (1-16:1, 2-16:1), ER membrane, EC 2.7.8.11
   CDP-diacylglycerol (1-16:1, 2-16:1) + myo-inositol -> H+ + CMP + 1-phosphatidyl-1D-myo-inositol (1-16:1, 2-16:1)  (endoplasmic reticulum membrane)
   Genes: COBRAProtein896 [PIS1]
   Evidence: PMID 22345606

40. ethanolaminephosphotransferase (1-16:1, 2-16:1), ER membrane, EC 2.7.8.1, 2.7.8.2
   diglyceride (1-16:1, 2-16:1) + CDP-ethanolamine -> H+ + CMP + phosphatidylethanolamine (1-16:1, 2-16:1)  (endoplasmic reticulum membrane)
   Genes: COBRAProtein418 [EPT1]
   Evidence: PMID 22345606

41. PE methyltransferase (1-16:1, 2-16:1), ER membrane, EC 2.1.1.17, 2.1.1.71
   S-adenosyl-L-methionine + phosphatidylethanolamine (1-16:1, 2-16:1) -> H+ + S-adenosyl-L-homocysteine + phosphatidyl-N-methylethanolamine (1-16:1, 2-16:1)  (endoplasmic reticulum membrane)
   Genes: COBRAProtein354 [CHO2] or COBRAProtein499 [OPI3]
   Evidence: PMID 22345606

42. phosphatidyl-N-methylethanolamine methyltransferase (1-16:1, 2-16:1), ER membrane, EC 2.1.1.17, 2.1.1.71
   S-adenosyl-L-methionine + phosphatidyl-N-methylethanolamine (1-16:1, 2-16:1) -> H+ + S-adenosyl-L-homocysteine + phosphatidyl-N,N-dimethylethanolamine (1-16:1, 2-16:1)  (endoplasmic reticulum membrane)
   Genes: COBRAProtein499 [OPI3]
   Evidence: PMID 22345606

43. phosphatidyl-N,N-dimethylethanolamine methyltransferase (1-16:1, 2-16:1), ER membrane, EC 2.1.1.17, 2.1.1.71
   S-adenosyl-L-methionine + phosphatidyl-N,N-dimethylethanolamine (1-16:1, 2-16:1) -> H+ + S-adenosyl-L-homocysteine + phosphatidylcholine (1-16:1, 2-16:1)  (endoplasmic reticulum membrane)
   Genes: COBRAProtein499 [OPI3]
   Evidence: PMID 22345606

44. PC phospholipase B (1-16:1, 2-16:1), ER membrane, EC 3.1.1.5
   H2O + phosphatidylcholine (1-16:1, 2-16:1) -> H+ + palmitoleate + 1-acylglycerophosphocholine (16:1)  (endoplasmic reticulum membrane)
   Genes: COBRAProtein656 [NTE1]
   Evidence: PMID 22345606

45. LPC phospholipase B (16:1), ER membrane, EC 3.1.1.5
   H2O + 1-acylglycerophosphocholine (16:1) -> H+ + palmitoleate + sn-glycero-3-phosphocholine  (endoplasmic reticulum membrane)
   Genes: COBRAProtein656 [NTE1]
   Evidence: PMID 22345606

46. cholinephosphotransferase (1-16:1, 2-16:1), ER membrane, EC 2.7.8.1, 2.7.8.2
   diglyceride (1-16:1, 2-16:1) + CDP-choline -> H+ + CMP + phosphatidylcholine (1-16:1, 2-16:1)  (endoplasmic reticulum membrane)
   Genes: COBRAProtein418 [EPT1] or COBRAProtein729 [CPT1]
   Evidence: PMID 22345606

47. 1-acyl-sn-glycerol-3-phosphate acyltransferase (1-16:1, 2-18:1), ER membrane, EC 2.3.1.23, 2.3.1.51
   oleoyl-CoA + 1-acyl-sn-glycerol 3-phosphate (16:1) -> coenzyme A + phosphatidate (1-16:1, 2-18:1)  (endoplasmic reticulum membrane)
   Genes: COBRAProtein129 [SLC1] or COBRAProtein811 [ALE1]
   Evidence: PMID 22345606

48. PA phosphatase (1-16:1, 2-18:1), ER membrane, EC 3.1.3.4
   H2O + phosphatidate (1-16:1, 2-18:1) -> phosphate + diglyceride (1-16:1, 2-18:1)  (endoplasmic reticulum membrane)
   Genes: COBRAProtein686 [PAH1]
   Evidence: PMID 22345606

49. DAG kinase (1-16:1, 2-18:1), ER membrane, EC 2.7.1.174
   diglyceride (1-16:1, 2-18:1) + CTP -> H+ + phosphatidate (1-16:1, 2-18:1) + CDP  (endoplasmic reticulum membrane)
   Genes: COBRAProtein828 [DGK1]
   Evidence: PMID 22345606

50. CDP-diacylglycerol synthase (1-16:1, 2-18:1), ER membrane, EC 2.7.7.41
   H+ + phosphatidate (1-16:1, 2-18:1) + CTP <-> diphosphate + CDP-diacylglycerol (1-16:1, 2-18:1)  (endoplasmic reticulum membrane)
   Genes: COBRAProtein43 [CDS1]
   Evidence: PMID 22345606

51. PS synthase (1-16:1, 2-18:1), ER membrane, EC 2.7.8.8
   CDP-diacylglycerol (1-16:1, 2-18:1) + L-serine -> H+ + CMP + phosphatidyl-L-serine (1-16:1, 2-18:1)  (endoplasmic reticulum membrane)
   Genes: COBRAProtein260 [CHO1]
   Evidence: PMID 22345606

52. PI synthase (1-16:1, 2-18:1), ER membrane, EC 2.7.8.11
   CDP-diacylglycerol (1-16:1, 2-18:1) + myo-inositol -> H+ + CMP + 1-phosphatidyl-1D-myo-inositol (1-16:1, 2-18:1)  (endoplasmic reticulum membrane)
   Genes: COBRAProtein896 [PIS1]
   Evidence: PMID 22345606

53. ethanolaminephosphotransferase (1-16:1, 2-18:1), ER membrane, EC 2.7.8.1, 2.7.8.2
   diglyceride (1-16:1, 2-18:1) + CDP-ethanolamine -> H+ + CMP + phosphatidylethanolamine (1-16:1, 2-18:1)  (endoplasmic reticulum membrane)
   Genes: COBRAProtein418 [EPT1]
   Evidence: PMID 22345606

54. PE methyltransferase (1-16:1, 2-18:1), ER membrane, EC 2.1.1.17, 2.1.1.71
   S-adenosyl-L-methionine + phosphatidylethanolamine (1-16:1, 2-18:1) -> H+ + S-adenosyl-L-homocysteine + phosphatidyl-N-methylethanolamine (1-16:1, 2-18:1)  (endoplasmic reticulum membrane)
   Genes: COBRAProtein354 [CHO2] or COBRAProtein499 [OPI3]
   Evidence: PMID 22345606

55. phosphatidyl-N-methylethanolamine methyltransferase (1-16:1, 2-18:1), ER membrane, EC 2.1.1.17, 2.1.1.71
   S-adenosyl-L-methionine + phosphatidyl-N-methylethanolamine (1-16:1, 2-18:1) -> H+ + S-adenosyl-L-homocysteine + phosphatidyl-N,N-dimethylethanolamine (1-16:1, 2-18:1)  (endoplasmic reticulum membrane)
   Genes: COBRAProtein499 [OPI3]
   Evidence: PMID 22345606

56. phosphatidyl-N,N-dimethylethanolamine methyltransferase (1-16:1, 2-18:1), ER membrane, EC 2.1.1.17, 2.1.1.71
   S-adenosyl-L-methionine + phosphatidyl-N,N-dimethylethanolamine (1-16:1, 2-18:1) -> H+ + S-adenosyl-L-homocysteine + phosphatidylcholine (1-16:1, 2-18:1)  (endoplasmic reticulum membrane)
   Genes: COBRAProtein499 [OPI3]
   Evidence: PMID 22345606

57. PC phospholipase B (1-16:1, 2-18:1), ER membrane, EC 3.1.1.5
   H2O + phosphatidylcholine (1-16:1, 2-18:1) -> H+ + oleate + 1-acylglycerophosphocholine (16:1)  (endoplasmic reticulum membrane)
   Genes: COBRAProtein656 [NTE1]
   Evidence: PMID 22345606

58. cholinephosphotransferase (1-16:1, 2-18:1), ER membrane, EC 2.7.8.1, 2.7.8.2
   diglyceride (1-16:1, 2-18:1) + CDP-choline -> H+ + CMP + phosphatidylcholine (1-16:1, 2-18:1)  (endoplasmic reticulum membrane)
   Genes: COBRAProtein418 [EPT1] or COBRAProtein729 [CPT1]
   Evidence: PMID 22345606

59. glycerol-3-phosphate acyltransferase (18:0), ER membrane, EC 2.3.1.15, 2.3.1.42
   stearoyl-CoA + glycerol 3-phosphate -> coenzyme A + 1-acyl-sn-glycerol 3-phosphate (18:0)  (endoplasmic reticulum membrane)
   Genes: COBRAProtein565 [GPT2]
   Evidence: PMID 22345606

60. 1-acyl-sn-glycerol-3-phosphate acyltransferase (1-18:0, 2-16:1), ER membrane, EC 2.3.1.23, 2.3.1.51
   palmitoleoyl-CoA(4-) + 1-acyl-sn-glycerol 3-phosphate (18:0) -> coenzyme A + phosphatidate (1-18:0, 2-16:1)  (endoplasmic reticulum membrane)
   Genes: COBRAProtein811 [ALE1]
   Evidence: PMID 22345606

61. PA phosphatase (1-18:0, 2-16:1), ER membrane, EC 3.1.3.4
   H2O + phosphatidate (1-18:0, 2-16:1) -> phosphate + diglyceride (1-18:0, 2-16:1)  (endoplasmic reticulum membrane)
   Genes: COBRAProtein686 [PAH1]
   Evidence: PMID 22345606

62. DAG kinase (1-18:0, 2-16:1), ER membrane, EC 2.7.1.174
   diglyceride (1-18:0, 2-16:1) + CTP -> H+ + phosphatidate (1-18:0, 2-16:1) + CDP  (endoplasmic reticulum membrane)
   Genes: COBRAProtein828 [DGK1]
   Evidence: PMID 22345606

63. CDP-diacylglycerol synthase (1-18:0, 2-16:1), ER membrane, EC 2.7.7.41
   H+ + phosphatidate (1-18:0, 2-16:1) + CTP <-> diphosphate + CDP-diacylglycerol (1-18:0, 2-16:1)  (endoplasmic reticulum membrane)
   Genes: COBRAProtein43 [CDS1]
   Evidence: PMID 22345606

64. PS synthase (1-18:0, 2-16:1), ER membrane, EC 2.7.8.8
   CDP-diacylglycerol (1-18:0, 2-16:1) + L-serine -> H+ + CMP + phosphatidyl-L-serine (1-18:0, 2-16:1)  (endoplasmic reticulum membrane)
   Genes: COBRAProtein260 [CHO1]
   Evidence: PMID 22345606

65. PI synthase (1-18:0, 2-16:1), ER membrane, EC 2.7.8.11
   CDP-diacylglycerol (1-18:0, 2-16:1) + myo-inositol -> H+ + CMP + 1-phosphatidyl-1D-myo-inositol (1-18:0, 2-16:1)  (endoplasmic reticulum membrane)
   Genes: COBRAProtein896 [PIS1]
   Evidence: PMID 22345606

66. ethanolaminephosphotransferase (1-18:0, 2-16:1), ER membrane, EC 2.7.8.1, 2.7.8.2
   diglyceride (1-18:0, 2-16:1) + CDP-ethanolamine -> H+ + CMP + phosphatidylethanolamine (1-18:0, 2-16:1)  (endoplasmic reticulum membrane)
   Genes: COBRAProtein418 [EPT1]
   Evidence: PMID 22345606

67. PE methyltransferase (1-18:0, 2-16:1), ER membrane, EC 2.1.1.17, 2.1.1.71
   S-adenosyl-L-methionine + phosphatidylethanolamine (1-18:0, 2-16:1) -> H+ + S-adenosyl-L-homocysteine + phosphatidyl-N-methylethanolamine (1-18:0, 2-16:1)  (endoplasmic reticulum membrane)
   Genes: COBRAProtein354 [CHO2] or COBRAProtein499 [OPI3]
   Evidence: PMID 22345606

68. phosphatidyl-N-methylethanolamine methyltransferase (1-18:0, 2-16:1), ER membrane, EC 2.1.1.17, 2.1.1.71
   S-adenosyl-L-methionine + phosphatidyl-N-methylethanolamine (1-18:0, 2-16:1) -> H+ + S-adenosyl-L-homocysteine + phosphatidyl-N,N-dimethylethanolamine (1-18:0, 2-16:1)  (endoplasmic reticulum membrane)
   Genes: COBRAProtein499 [OPI3]
   Evidence: PMID 22345606

69. phosphatidyl-N,N-dimethylethanolamine methyltransferase (1-18:0, 2-16:1), ER membrane, EC 2.1.1.17, 2.1.1.71
   S-adenosyl-L-methionine + phosphatidyl-N,N-dimethylethanolamine (1-18:0, 2-16:1) -> H+ + S-adenosyl-L-homocysteine + phosphatidylcholine (1-18:0, 2-16:1)  (endoplasmic reticulum membrane)
   Genes: COBRAProtein499 [OPI3]
   Evidence: PMID 22345606

70. PC phospholipase B (1-18:0, 2-16:1), ER membrane, EC 3.1.1.5
   H2O + phosphatidylcholine (1-18:0, 2-16:1) -> H+ + palmitoleate + 1-acylglycerophosphocholine (18:0)  (endoplasmic reticulum membrane)
   Genes: COBRAProtein656 [NTE1]
   Evidence: PMID 22345606

71. LPC phospholipase B (18:0), ER membrane, EC 3.1.1.5
   H2O + 1-acylglycerophosphocholine (18:0) -> H+ + stearate + sn-glycero-3-phosphocholine  (endoplasmic reticulum membrane)
   Genes: COBRAProtein656 [NTE1]
   Evidence: PMID 22345606

72. cholinephosphotransferase (1-18:0, 2-16:1), ER membrane, EC 2.7.8.1, 2.7.8.2
   diglyceride (1-18:0, 2-16:1) + CDP-choline -> H+ + CMP + phosphatidylcholine (1-18:0, 2-16:1)  (endoplasmic reticulum membrane)
   Genes: COBRAProtein418 [EPT1] or COBRAProtein729 [CPT1]
   Evidence: PMID 22345606

73. 1-acyl-sn-glycerol-3-phosphate acyltransferase (1-18:0, 2-18:1), ER membrane, EC 2.3.1.23, 2.3.1.51
   oleoyl-CoA + 1-acyl-sn-glycerol 3-phosphate (18:0) -> coenzyme A + phosphatidate (1-18:0, 2-18:1)  (endoplasmic reticulum membrane)
   Genes: COBRAProtein129 [SLC1] or COBRAProtein811 [ALE1]
   Evidence: PMID 22345606

74. PA phosphatase (1-18:0, 2-18:1), ER membrane, EC 3.1.3.4
   H2O + phosphatidate (1-18:0, 2-18:1) -> phosphate + diglyceride (1-18:0, 2-18:1)  (endoplasmic reticulum membrane)
   Genes: COBRAProtein686 [PAH1]
   Evidence: PMID 22345606

75. DAG kinase (1-18:0, 2-18:1), ER membrane, EC 2.7.1.174
   diglyceride (1-18:0, 2-18:1) + CTP -> H+ + phosphatidate (1-18:0, 2-18:1) + CDP  (endoplasmic reticulum membrane)
   Genes: COBRAProtein828 [DGK1]
   Evidence: PMID 22345606

76. CDP-diacylglycerol synthase (1-18:0, 2-18:1), ER membrane, EC 2.7.7.41
   H+ + phosphatidate (1-18:0, 2-18:1) + CTP <-> diphosphate + CDP-diacylglycerol (1-18:0, 2-18:1)  (endoplasmic reticulum membrane)
   Genes: COBRAProtein43 [CDS1]
   Evidence: PMID 22345606

77. PS synthase (1-18:0, 2-18:1), ER membrane, EC 2.7.8.8
   CDP-diacylglycerol (1-18:0, 2-18:1) + L-serine -> H+ + CMP + phosphatidyl-L-serine (1-18:0, 2-18:1)  (endoplasmic reticulum membrane)
   Genes: COBRAProtein260 [CHO1]
   Evidence: PMID 22345606

78. PI synthase (1-18:0, 2-18:1), ER membrane, EC 2.7.8.11
   CDP-diacylglycerol (1-18:0, 2-18:1) + myo-inositol -> H+ + CMP + 1-phosphatidyl-1D-myo-inositol (1-18:0, 2-18:1)  (endoplasmic reticulum membrane)
   Genes: COBRAProtein896 [PIS1]
   Evidence: PMID 22345606

79. ethanolaminephosphotransferase (1-18:0, 2-18:1), ER membrane, EC 2.7.8.1, 2.7.8.2
   diglyceride (1-18:0, 2-18:1) + CDP-ethanolamine -> H+ + CMP + phosphatidylethanolamine (1-18:0, 2-18:1)  (endoplasmic reticulum membrane)
   Genes: COBRAProtein418 [EPT1]
   Evidence: PMID 22345606

80. PE methyltransferase (1-18:0, 2-18:1), ER membrane, EC 2.1.1.17, 2.1.1.71
   S-adenosyl-L-methionine + phosphatidylethanolamine (1-18:0, 2-18:1) -> H+ + S-adenosyl-L-homocysteine + phosphatidyl-N-methylethanolamine (1-18:0, 2-18:1)  (endoplasmic reticulum membrane)
   Genes: COBRAProtein354 [CHO2] or COBRAProtein499 [OPI3]
   Evidence: PMID 22345606

81. phosphatidyl-N-methylethanolamine methyltransferase (1-18:0, 2-18:1), ER membrane, EC 2.1.1.17, 2.1.1.71
   S-adenosyl-L-methionine + phosphatidyl-N-methylethanolamine (1-18:0, 2-18:1) -> H+ + S-adenosyl-L-homocysteine + phosphatidyl-N,N-dimethylethanolamine (1-18:0, 2-18:1)  (endoplasmic reticulum membrane)
   Genes: COBRAProtein499 [OPI3]
   Evidence: PMID 22345606

82. phosphatidyl-N,N-dimethylethanolamine methyltransferase (1-18:0, 2-18:1), ER membrane, EC 2.1.1.17, 2.1.1.71
   S-adenosyl-L-methionine + phosphatidyl-N,N-dimethylethanolamine (1-18:0, 2-18:1) -> H+ + S-adenosyl-L-homocysteine + phosphatidylcholine (1-18:0, 2-18:1)  (endoplasmic reticulum membrane)
   Genes: COBRAProtein499 [OPI3]
   Evidence: PMID 22345606

83. PC phospholipase B (1-18:0, 2-18:1), ER membrane, EC 3.1.1.5
   H2O + phosphatidylcholine (1-18:0, 2-18:1) -> H+ + oleate + 1-acylglycerophosphocholine (18:0)  (endoplasmic reticulum membrane)
   Genes: COBRAProtein656 [NTE1]
   Evidence: PMID 22345606

84. cholinephosphotransferase (1-18:0, 2-18:1), ER membrane, EC 2.7.8.1, 2.7.8.2
   diglyceride (1-18:0, 2-18:1) + CDP-choline -> H+ + CMP + phosphatidylcholine (1-18:0, 2-18:1)  (endoplasmic reticulum membrane)
   Genes: COBRAProtein418 [EPT1] or COBRAProtein729 [CPT1]
   Evidence: PMID 22345606

85. glycerol-3-phosphate acyltransferase (18:1), ER membrane, EC 2.3.1.15, 2.3.1.42
   oleoyl-CoA + glycerol 3-phosphate -> coenzyme A + 1-acyl-sn-glycerol 3-phosphate (18:1)  (endoplasmic reticulum membrane)
   Genes: COBRAProtein565 [GPT2]
   Evidence: PMID 22345606

86. 1-acyl-sn-glycerol-3-phosphate acyltransferase (1-18:1, 2-16:1), ER membrane, EC 2.3.1.23, 2.3.1.51
   palmitoleoyl-CoA(4-) + 1-acyl-sn-glycerol 3-phosphate (18:1) -> coenzyme A + phosphatidate (1-18:1, 2-16:1)  (endoplasmic reticulum membrane)
   Genes: COBRAProtein811 [ALE1]
   Evidence: PMID 22345606

87. PA phosphatase (1-18:1, 2-16:1), ER membrane, EC 3.1.3.4
   H2O + phosphatidate (1-18:1, 2-16:1) -> phosphate + diglyceride (1-18:1, 2-16:1)  (endoplasmic reticulum membrane)
   Genes: COBRAProtein686 [PAH1]
   Evidence: PMID 22345606

88. DAG kinase (1-18:1, 2-16:1), ER membrane, EC 2.7.1.174
   diglyceride (1-18:1, 2-16:1) + CTP -> H+ + phosphatidate (1-18:1, 2-16:1) + CDP  (endoplasmic reticulum membrane)
   Genes: COBRAProtein828 [DGK1]
   Evidence: PMID 22345606

89. CDP-diacylglycerol synthase (1-18:1, 2-16:1), ER membrane, EC 2.7.7.41
   H+ + phosphatidate (1-18:1, 2-16:1) + CTP <-> diphosphate + CDP-diacylglycerol (1-18:1, 2-16:1)  (endoplasmic reticulum membrane)
   Genes: COBRAProtein43 [CDS1]
   Evidence: PMID 22345606

90. PS synthase (1-18:1, 2-16:1), ER membrane, EC 2.7.8.8
   CDP-diacylglycerol (1-18:1, 2-16:1) + L-serine -> H+ + CMP + phosphatidyl-L-serine (1-18:1, 2-16:1)  (endoplasmic reticulum membrane)
   Genes: COBRAProtein260 [CHO1]
   Evidence: PMID 22345606

91. PI synthase (1-18:1, 2-16:1), ER membrane, EC 2.7.8.11
   CDP-diacylglycerol (1-18:1, 2-16:1) + myo-inositol -> H+ + CMP + 1-phosphatidyl-1D-myo-inositol (1-18:1, 2-16:1)  (endoplasmic reticulum membrane)
   Genes: COBRAProtein896 [PIS1]
   Evidence: PMID 22345606

92. ethanolaminephosphotransferase (1-18:1, 2-16:1), ER membrane, EC 2.7.8.1, 2.7.8.2
   diglyceride (1-18:1, 2-16:1) + CDP-ethanolamine -> H+ + CMP + phosphatidylethanolamine (1-18:1, 2-16:1)  (endoplasmic reticulum membrane)
   Genes: COBRAProtein418 [EPT1]
   Evidence: PMID 22345606

93. PE methyltransferase (1-18:1, 2-16:1), ER membrane, EC 2.1.1.17, 2.1.1.71
   S-adenosyl-L-methionine + phosphatidylethanolamine (1-18:1, 2-16:1) -> H+ + S-adenosyl-L-homocysteine + phosphatidyl-N-methylethanolamine (1-18:1, 2-16:1)  (endoplasmic reticulum membrane)
   Genes: COBRAProtein354 [CHO2] or COBRAProtein499 [OPI3]
   Evidence: PMID 22345606

94. phosphatidyl-N-methylethanolamine methyltransferase (1-18:1, 2-16:1), ER membrane, EC 2.1.1.17, 2.1.1.71
   S-adenosyl-L-methionine + phosphatidyl-N-methylethanolamine (1-18:1, 2-16:1) -> H+ + S-adenosyl-L-homocysteine + phosphatidyl-N,N-dimethylethanolamine (1-18:1, 2-16:1)  (endoplasmic reticulum membrane)
   Genes: COBRAProtein499 [OPI3]
   Evidence: PMID 22345606

95. phosphatidyl-N,N-dimethylethanolamine methyltransferase (1-18:1, 2-16:1), ER membrane, EC 2.1.1.17, 2.1.1.71
   S-adenosyl-L-methionine + phosphatidyl-N,N-dimethylethanolamine (1-18:1, 2-16:1) -> H+ + S-adenosyl-L-homocysteine + phosphatidylcholine (1-18:1, 2-16:1)  (endoplasmic reticulum membrane)
   Genes: COBRAProtein499 [OPI3]
   Evidence: PMID 22345606

96. PC phospholipase B (1-18:1, 2-16:1), ER membrane, EC 3.1.1.5
   H2O + phosphatidylcholine (1-18:1, 2-16:1) -> H+ + palmitoleate + 1-acylglycerophosphocholine (18:1)  (endoplasmic reticulum membrane)
   Genes: COBRAProtein656 [NTE1]
   Evidence: PMID 22345606

97. LPC phospholipase B (18:1), ER membrane, EC 3.1.1.5
   H2O + 1-acylglycerophosphocholine (18:1) -> H+ + oleate + sn-glycero-3-phosphocholine  (endoplasmic reticulum membrane)
   Genes: COBRAProtein656 [NTE1]
   Evidence: PMID 22345606

98. cholinephosphotransferase (1-18:1, 2-16:1), ER membrane, EC 2.7.8.1, 2.7.8.2
   diglyceride (1-18:1, 2-16:1) + CDP-choline -> H+ + CMP + phosphatidylcholine (1-18:1, 2-16:1)  (endoplasmic reticulum membrane)
   Genes: COBRAProtein418 [EPT1] or COBRAProtein729 [CPT1]
   Evidence: PMID 22345606

99. 1-acyl-sn-glycerol-3-phosphate acyltransferase (1-18:1, 2-18:1), ER membrane, EC 2.3.1.23, 2.3.1.51
   oleoyl-CoA + 1-acyl-sn-glycerol 3-phosphate (18:1) -> coenzyme A + phosphatidate (1-18:1, 2-18:1)  (endoplasmic reticulum membrane)
   Genes: COBRAProtein129 [SLC1] or COBRAProtein811 [ALE1]
   Evidence: PMID 22345606

100. PA phosphatase (1-18:1, 2-18:1), ER membrane, EC 3.1.3.4
   H2O + phosphatidate (1-18:1, 2-18:1) -> phosphate + diglyceride (1-18:1, 2-18:1)  (endoplasmic reticulum membrane)
   Genes: COBRAProtein686 [PAH1]
   Evidence: PMID 22345606

101. DAG kinase (1-18:1, 2-18:1), ER membrane, EC 2.7.1.174
   diglyceride (1-18:1, 2-18:1) + CTP -> H+ + phosphatidate (1-18:1, 2-18:1) + CDP  (endoplasmic reticulum membrane)
   Genes: COBRAProtein828 [DGK1]
   Evidence: PMID 22345606

102. CDP-diacylglycerol synthase (1-18:1, 2-18:1), ER membrane, EC 2.7.7.41
   H+ + phosphatidate (1-18:1, 2-18:1) + CTP <-> diphosphate + CDP-diacylglycerol (1-18:1, 2-18:1)  (endoplasmic reticulum membrane)
   Genes: COBRAProtein43 [CDS1]
   Evidence: PMID 22345606

103. PS synthase (1-18:1, 2-18:1), ER membrane, EC 2.7.8.8
   CDP-diacylglycerol (1-18:1, 2-18:1) + L-serine -> H+ + CMP + phosphatidyl-L-serine (1-18:1, 2-18:1)  (endoplasmic reticulum membrane)
   Genes: COBRAProtein260 [CHO1]
   Evidence: PMID 22345606

104. PI synthase (1-18:1, 2-18:1), ER membrane, EC 2.7.8.11
   CDP-diacylglycerol (1-18:1, 2-18:1) + myo-inositol -> H+ + CMP + 1-phosphatidyl-1D-myo-inositol (1-18:1, 2-18:1)  (endoplasmic reticulum membrane)
   Genes: COBRAProtein896 [PIS1]
   Evidence: PMID 22345606

105. ethanolaminephosphotransferase (1-18:1, 2-18:1), ER membrane, EC 2.7.8.1, 2.7.8.2
   diglyceride (1-18:1, 2-18:1) + CDP-ethanolamine -> H+ + CMP + phosphatidylethanolamine (1-18:1, 2-18:1)  (endoplasmic reticulum membrane)
   Genes: COBRAProtein418 [EPT1]
   Evidence: PMID 22345606

106. PE methyltransferase (1-18:1, 2-18:1), ER membrane, EC 2.1.1.17, 2.1.1.71
   S-adenosyl-L-methionine + phosphatidylethanolamine (1-18:1, 2-18:1) -> H+ + S-adenosyl-L-homocysteine + phosphatidyl-N-methylethanolamine (1-18:1, 2-18:1)  (endoplasmic reticulum membrane)
   Genes: COBRAProtein354 [CHO2] or COBRAProtein499 [OPI3]
   Evidence: PMID 22345606

107. phosphatidyl-N-methylethanolamine methyltransferase (1-18:1, 2-18:1), ER membrane, EC 2.1.1.17, 2.1.1.71
   S-adenosyl-L-methionine + phosphatidyl-N-methylethanolamine (1-18:1, 2-18:1) -> H+ + S-adenosyl-L-homocysteine + phosphatidyl-N,N-dimethylethanolamine (1-18:1, 2-18:1)  (endoplasmic reticulum membrane)
   Genes: COBRAProtein499 [OPI3]
   Evidence: PMID 22345606

108. phosphatidyl-N,N-dimethylethanolamine methyltransferase (1-18:1, 2-18:1), ER membrane, EC 2.1.1.17, 2.1.1.71
   S-adenosyl-L-methionine + phosphatidyl-N,N-dimethylethanolamine (1-18:1, 2-18:1) -> H+ + S-adenosyl-L-homocysteine + phosphatidylcholine (1-18:1, 2-18:1)  (endoplasmic reticulum membrane)
   Genes: COBRAProtein499 [OPI3]
   Evidence: PMID 22345606

109. PC phospholipase B (1-18:1, 2-18:1), ER membrane, EC 3.1.1.5
   H2O + phosphatidylcholine (1-18:1, 2-18:1) -> H+ + oleate + 1-acylglycerophosphocholine (18:1)  (endoplasmic reticulum membrane)
   Genes: COBRAProtein656 [NTE1]
   Evidence: PMID 22345606

110. cholinephosphotransferase (1-18:1, 2-18:1), ER membrane, EC 2.7.8.1, 2.7.8.2
   diglyceride (1-18:1, 2-18:1) + CDP-choline -> H+ + CMP + phosphatidylcholine (1-18:1, 2-18:1)  (endoplasmic reticulum membrane)
   Genes: COBRAProtein418 [EPT1] or COBRAProtein729 [CPT1]
   Evidence: PMID 22345606

111. dihydroxyacetone phosphate acyltransferase (16:0), ER membrane, EC 2.3.1.15, 2.3.1.42
   palmitoyl-CoA + dihydroxyacetone phosphate -> coenzyme A + acylglycerone phosphate (16:0)  (endoplasmic reticulum membrane)
   Genes: COBRAProtein19 [SCT1] or COBRAProtein565 [GPT2]
   Evidence: PMID 22345606

112. acyl dhap reductase (16:0), ER membrane, EC 1.1.1.101
   H+ + NADPH + acylglycerone phosphate (16:0) -> NADP(+) + 1-acyl-sn-glycerol 3-phosphate (16:0)  (endoplasmic reticulum membrane)
   Genes: COBRAProtein445 [AYR1]
   Evidence: PMID 22345606

113. dihydroxyacetone phosphate acyltransferase (16:1), ER membrane, EC 2.3.1.15, 2.3.1.42
   palmitoleoyl-CoA(4-) + dihydroxyacetone phosphate -> coenzyme A + acylglycerone phosphate (16:1)  (endoplasmic reticulum membrane)
   Genes: COBRAProtein19 [SCT1] or COBRAProtein565 [GPT2]
   Evidence: PMID 22345606

114. acyl dhap reductase (16:1), ER membrane, EC 1.1.1.101
   H+ + NADPH + acylglycerone phosphate (16:1) -> NADP(+) + 1-acyl-sn-glycerol 3-phosphate (16:1)  (endoplasmic reticulum membrane)
   Genes: COBRAProtein445 [AYR1]
   Evidence: PMID 22345606

115. dihydroxyacetone phosphate acyltransferase (18:0), ER membrane, EC 2.3.1.15, 2.3.1.42
   stearoyl-CoA + dihydroxyacetone phosphate -> coenzyme A + acylglycerone phosphate (18:0)  (endoplasmic reticulum membrane)
   Genes: COBRAProtein565 [GPT2]
   Evidence: PMID 22345606

116. acyl dhap reductase (18:0), ER membrane, EC 1.1.1.101
   H+ + NADPH + acylglycerone phosphate (18:0) -> NADP(+) + 1-acyl-sn-glycerol 3-phosphate (18:0)  (endoplasmic reticulum membrane)
   Genes: COBRAProtein445 [AYR1]
   Evidence: PMID 22345606

117. dihydroxyacetone phosphate acyltransferase (18:1), ER membrane, EC 2.3.1.15, 2.3.1.42
   oleoyl-CoA + dihydroxyacetone phosphate -> coenzyme A + acylglycerone phosphate (18:1)  (endoplasmic reticulum membrane)
   Genes: COBRAProtein565 [GPT2]
   Evidence: PMID 22345606

118. acyl dhap reductase (18:1), ER membrane, EC 1.1.1.101
   H+ + NADPH + acylglycerone phosphate (18:1) -> NADP(+) + 1-acyl-sn-glycerol 3-phosphate (18:1)  (endoplasmic reticulum membrane)
   Genes: COBRAProtein445 [AYR1]
   Evidence: PMID 22345606

119. glycerol-3-phosphate acyltransferase (16:0), lipid particle, EC 2.3.1.15, 2.3.1.42
   glycerol 3-phosphate + palmitoyl-CoA -> coenzyme A + 1-acyl-sn-glycerol 3-phosphate (16:0)  (lipid particle)
   Genes: COBRAProtein565 [GPT2]
   Evidence: PMID 22345606

120. 1-acyl-sn-glycerol-3-phosphate acyltransferase (1-16:0, 2-18:1), lipid particle, EC 2.3.1.51, 3.1.1.3
   oleoyl-CoA + 1-acyl-sn-glycerol 3-phosphate (16:0) -> coenzyme A + phosphatidate (1-16:0, 2-18:1)  (lipid particle)
   Genes: COBRAProtein129 [SLC1] or COBRAProtein569 [TGL4] or COBRAProtein793 [TGL5]
   Evidence: PMID 22345606

121. glycerol-3-phosphate acyltransferase (16:1), lipid particle, EC 2.3.1.15, 2.3.1.42
   glycerol 3-phosphate + palmitoleoyl-CoA(4-) -> coenzyme A + 1-acyl-sn-glycerol 3-phosphate (16:1)  (lipid particle)
   Genes: COBRAProtein565 [GPT2]
   Evidence: PMID 22345606

122. 1-acyl-sn-glycerol-3-phosphate acyltransferase (1-16:1, 2-18:1), lipid particle, EC 2.3.1.51, 3.1.1.3
   oleoyl-CoA + 1-acyl-sn-glycerol 3-phosphate (16:1) -> coenzyme A + phosphatidate (1-16:1, 2-18:1)  (lipid particle)
   Genes: COBRAProtein129 [SLC1] or COBRAProtein569 [TGL4] or COBRAProtein793 [TGL5]
   Evidence: PMID 22345606

123. glycerol-3-phosphate acyltransferase (18:0), lipid particle, EC 2.3.1.15, 2.3.1.42
   glycerol 3-phosphate + stearoyl-CoA -> coenzyme A + 1-acyl-sn-glycerol 3-phosphate (18:0)  (lipid particle)
   Genes: COBRAProtein565 [GPT2]
   Evidence: PMID 22345606

124. 1-acyl-sn-glycerol-3-phosphate acyltransferase (1-18:0, 2-18:1), lipid particle, EC 2.3.1.51, 3.1.1.3
   oleoyl-CoA + 1-acyl-sn-glycerol 3-phosphate (18:0) -> coenzyme A + phosphatidate (1-18:0, 2-18:1)  (lipid particle)
   Genes: COBRAProtein129 [SLC1] or COBRAProtein569 [TGL4] or COBRAProtein793 [TGL5]
   Evidence: PMID 22345606

125. glycerol-3-phosphate acyltransferase (18:1), lipid particle, EC 2.3.1.15, 2.3.1.42
   glycerol 3-phosphate + oleoyl-CoA -> coenzyme A + 1-acyl-sn-glycerol 3-phosphate (18:1)  (lipid particle)
   Genes: COBRAProtein565 [GPT2]
   Evidence: PMID 22345606

126. 1-acyl-sn-glycerol-3-phosphate acyltransferase (1-18:1, 2-18:1), lipid particle, EC 2.3.1.51, 3.1.1.3
   oleoyl-CoA + 1-acyl-sn-glycerol 3-phosphate (18:1) -> coenzyme A + phosphatidate (1-18:1, 2-18:1)  (lipid particle)
   Genes: COBRAProtein129 [SLC1] or COBRAProtein569 [TGL4] or COBRAProtein793 [TGL5]
   Evidence: PMID 22345606